Cecum.out.p_ctg.gfa.seq.fa.len.linear.fa.bin.510 (ParkinsonLab/ChickenGIT_modeling): L-isoleucine biosynthesis V
Organism: an organism or community that the file does not name
3 reactions.

1. Acetate:CoA ligase (AMP-forming), EC 6.2.1.1
   ATP + CoA + Acetate → PPi + H+ + AMP + Acetyl-CoA  (cytosol)

2. ATP:acetate adenylyltransferase, EC 6.2.1.1
   ATP + Acetate → PPi + Acetyl adenylate  (cytosol)

3. acetyl adenylate:CoA acetyltransferase, EC 6.2.1.1
   CoA + Acetyl adenylate → H+ + AMP + Acetyl-CoA  (cytosol)